Organism: Proteus mirabilis HI4320
Category: Metabolite Pathway / Metabolic
Propagated by homology from SMP0000854

## Summary
Beta-D-glucuronosides, D-glucuronate and D-fructuronate can be used as a source of carbon for E.coli. They are imported into E.coli's periplasmic space by membrane-associated protein (UidC/gusC), and are further imported into cytoplasm by hydrogen symporter. Beta-glucuronides undergoes hydrolysis by beta-D-glucuronidase to form D-glucuronate. D-glucuronate is isomerized by D-glucuronate isomerase to form D-fructuronate. D-fructuronate is further reduced to D-mannonate by D-mannonate oxidoreductase. D-mannonate dehydratase dehydrated to yield 2-dehydro-3-deoxy-D-gluconate. At this point, a common enzyme, 2-keto-3-deoxygluconokinase, phosphorylates 2-dehydro-3-deoxy-D-gluconate to yield 2-dehydro-3-deoxy-D-gluconate-6-phosphate. This product is then process by KHG/KDPG aldolase which in turn produces D-Glyceraldehyde 3-phosphate and Pyruvic Acid which then go into their respective sub pathways: glycolysis and pyruvate dehydrogenase. The pathway can also start from 3 other points: a hydrogen ion symporter (gluconate/fructuronate transporter GntP) of D-fructuronate, a hydrogen ion symporter (Hexuronate transporter) of aldehydo-D-galacturonate that spontaneously turns into D-tagaturonate. This compound can also be obtained by the reaction of aldehydo-L-galactonate with a NAD dependent l-galactonate oxidoreductase resulting in the release of NADH, hydrogen ion. Tagaturonate then undergoes an NADH-dependent reduction to D-altronate through an altronate oxidoreductase. D-altronate undergoes dehydration to yield 2-dehydro-3-deoxy-D-gluconate, the third and last point where the reaction can start from a hydrogen symporter of a 2-dehydro-3-deoy-D-gluconate.

Pathway: Hexuronide and Hexuronate Degradation (SMP0449871)